One subsystem of 1261064.4 (emmamglass/Gardnerella_Pangenome), a genome-scale metabolic model of Gardnerella vaginalis JCP8066: 6 reactions and 12 genes.
The model file names no subsystems; reactions are grouped by the subsystem or pathway that their identifiers have in BiGG, VMH, KEGG or MetaCyc, so a group may be only a fragment of its pathway.
Gene identifiers with a prefix, such as cmr:Cycma_1744, appear to be sequence matches in KEGG and can belong to other species.

- Selenite + 3 NADPH + 4 H+ <-> Selenide + 3 H2O + 3 NADP in the cytosol. Hydrogen selenide:NADP+ oxidoreductase (EC 1.8.1.-, 1.8.1.9), encoded by cmr:Cycma_1744 or gvg:HMPREF0421_20118 or psyh:D0S48_18060 or tsm:ASU32_13775.
- Selenocysteine + AH2 <-> A + L-Alanine + Selenide in the cytosol. CHLREDRAFT_179884 aminotransferase-like protein [SP:A8JGE3_CHLRE] (EC 4.4.1.16), encoded by rvi:RVIR1_05940 or cuj:CUL131002_1183c or gvg:HMPREF0421_20528.
- Methylselenic acid + 2 NADPH + 3 H+ <-> Methaneselenol + 2 H2O + 2 NADP in the cytosol. methaneselenol:NADP+ oxidoreductase (EC 1.8.1.9), encoded by cmr:Cycma_1744 or gvg:HMPREF0421_20118 or psyh:D0S48_18060 or tsm:ASU32_13775.
- Selenate + ATP <-> PPi + Adenylylselenate in the cytosol. ATP:selenate adenylyltransferase (EC 2.7.7.4), encoded by abq:ABAZ39_06030 or gak:X907_0578.
- 5-Methyltetrahydropteroyltri-L-glutamate + Selenohomocysteine <-> Tetrahydropteroyltri-L-glutamate + Selenomethionine in the cytosol. 5-methyltetrahydropteroyltri-L-glutamate:L-selenohomocysteine Se-methyltransferase (EC 2.1.1.13, 2.1.1.14), encoded by daa:AKL17_2636 or gvh:HMPREF9231_0819.
- ATP + 2 H+ + Selenomethionine + tRNA(Met) <-> Selenomethionyl-tRNA(Met) + PPi + AMP in the cytosol. Selenomethionine:tRNAMet ligase (AMP-forming) (EC 6.1.1.10), encoded by gvg:HMPREF0421_20283.

Genes: cmr:Cycma_1744, gvg:HMPREF0421_20118, psyh:D0S48_18060, tsm:ASU32_13775, abq:ABAZ39_06030, gak:X907_0578, daa:AKL17_2636, gvh:HMPREF9231_0819, rvi:RVIR1_05940, cuj:CUL131002_1183c, gvg:HMPREF0421_20528, gvg:HMPREF0421_20283

Subsystem: Selenocompound metabolism